One subsystem of KBase model GCF_000022145.1, a genome-scale metabolic model of Anaeromyxobacter dehalogenans 2CP-1: 7 reactions and 7 genes.
The model file names no subsystems; reactions are grouped by the subsystem or pathway that their identifiers have in BiGG, VMH, KEGG or MetaCyc, so a group may be only a fragment of its pathway.

1. 2-Methyl-3-oxopropanoate:NAD+ oxidoreductase (CoA-propanoylating), EC 1.2.1.27
   NAD + CoA + 3-Oxo-2-methylpropanoate ⇌ NADH + CO2 + Propionyl-CoA  (cytosol)
   Genes: A2CP1_RS08545
   KEGG R00922

2. propanoyl-CoA:phosphate propanoyltransferase, EC 2.3.1.-, 2.3.1.222, 2.3.1.8
   Phosphate + Propionyl-CoA ⇌ CoA + Propionyl phosphate  (cytosol)
   Genes: A2CP1_RS15555
   KEGG R00921

3. ATP:propanoate phosphotransferase, EC 2.7.2.1, 2.7.2.15
   ATP + Propionate ⇌ ADP + Propionyl phosphate  (cytosol)
   Genes: A2CP1_RS15560 and A2CP1_RS20400
   KEGG R01353

4. Propanoate:CoA ligase (ADP-forming), EC 6.2.1.13
   ATP + CoA + Propionate ⇌ ADP + Phosphate + Propionyl-CoA  (cytosol)
   Genes: A2CP1_RS17865 and A2CP1_RS14115
   KEGG R00920

5. glycerone-phosphate phosphate-lyase (methylglyoxal-forming), EC 4.2.3.3
   Glycerone-phosphate → Phosphate + 2-Oxopropanal  (cytosol)
   Genes: A2CP1_RS13690
   KEGG R01016

6. ATP:propanoate adenylyltransferase, EC 6.2.1.1, 6.2.1.17
   PPi + Propionyladenylate → ATP + Propionate  (cytosol)
   Genes: A2CP1_RS17865 and A2CP1_RS14115
   KEGG R01354

7. Propionyladenylate:CoA propionyltransferase, EC 6.2.1.1, 6.2.1.17
   CoA + Propionyladenylate → AMP + H+ + Propionyl-CoA  (cytosol)
   Genes: A2CP1_RS17865 and A2CP1_RS14115
   KEGG R00926

Genes: A2CP1_RS08545, A2CP1_RS13690, A2CP1_RS15555, A2CP1_RS17865, A2CP1_RS14115, A2CP1_RS15560, A2CP1_RS20400

Subsystem: Propanoate metabolism